Glucosinolate biosynthesis in Citrobacter rodentium (strain ICC168)
Subsystem of Path2Models BMID000000140746, a genome-scale metabolic model of Citrobacter rodentium (strain ICC168). It holds 3 reactions and 4 genes.
The model assigns no subsystems; reactions are grouped by the KEGG pathway of their KEGG reaction, so a group may be only a fragment of its pathway. Arrows are two-way because the pipeline did not curate directions.

1. L-Valine:2-oxoglutarate aminotransferase, EC 2.6.1.42, 2.6.1.6
   3-methyl-2-oxobutanoate + L-glutamate <=> L-valine zwitterion + 2-oxoglutarate  (intracellular)
   Genes: ROD_39781 or ROD_26921 or ROD_42371 or MetaCyc_GJIG_4022_MONOMER

2. L-Isoleucine:2-oxoglutarate aminotransferase, EC 2.6.1.42, 2.6.1.67
   2-oxoglutarate + L-isoleucine zwitterion <=> (S)-3-methyl-2-oxovalerate + L-glutamate  (intracellular)
   Genes: ROD_39781 or MetaCyc_GJIG_4022_MONOMER

3. L-Leucine:2-oxoglutarate aminotransferase, EC 2.6.1.42, 2.6.1.6, 2.6.1.67
   4-methyl-2-oxopentanoate + L-glutamate <=> L-leucine zwitterion + 2-oxoglutarate  (intracellular)
   Genes: ROD_39781 or MetaCyc_GJIG_4022_MONOMER